Pathway: Toluene degradation - Variovorax sp. PAMC26660
KEGG pathway vaz00623
Organism: Variovorax sp. PAMC26660 (Prokaryotes > Bacteria > Betaproteobacteria > Variovorax)
Genes are placed on KEGG's reference pathway by orthology. The organism may not use every step.
Only part of this genome's gene assignments is listed here.
Class: Metabolism > Xenobiotics biodegradation and metabolism

Reactions
3-Chloro-2-methyldienelactone => 3-Chloro-2-methylmaleylacetate. 3-Chloro-2-methyldienelactone + H2O <=> 3-Chloro-2-methylmaleylacetate (R09220, EC 3.1.1.45). Catalysed by carboxymethylenebutenolidase: H7F35_05895, H7F35_09365, H7F35_20820, H7F35_21870, H7F35_28440, H7F35_34405.
2-Chloro-5-methyl-cis-dienelactone => 2-Chloro-5-methylmaleylacetate. 2-Chloro-5-methyl-cis-dienelactone + H2O <=> 2-Chloro-5-methylmaleylacetate (R09222, EC 3.1.1.45). Catalysed by carboxymethylenebutenolidase: H7F35_05895, H7F35_09365, H7F35_20820, H7F35_21870, H7F35_28440, H7F35_34405.
2-Chloro-5-methylmaleylacetate => 5-Methylmaleylacetate. 2-Chloro-5-methylmaleylacetate + NADH + H+ <=> 5-Methylmaleylacetate + NAD+ + Hydrochloric acid (R09223, EC 1.3.1.32). Catalysed by maleylacetate reductase: H7F35_06790.
5-Methylmaleylacetate => 2-Methyl-3-oxoadipate. 5-Methylmaleylacetate + NADH + H+ <=> 2-Methyl-3-oxoadipate + NAD+ (R09224, EC 1.3.1.32). Catalysed by maleylacetate reductase: H7F35_06790.
